Organism: Homo sapiens
Category: Metabolite Pathway / Metabolic

Summary
A triglyceride (TG, triacylglycerol, TAG, or triacylglyceride) is an ester derived from glycerol and three fatty acids. Triglycerides are the main constituents of body fat in humans and other animals, as well as vegetable fat. They are also present in the blood to enable the bidirectional transference of adipose fat and blood glucose from the liver, and are a major component of human skin oils. (Wikipedia) De novo biosynthesis of triglycerides is also known as the phosphatidic acid pathway, and it is mainly associated with the liver and adipose tissue. All membrane-localized enzymes are coloured dark green in the image. First, dihydroxyacetone phosphate (or glycerone phosphate) from glycolysis is used by the cytosolic enzyme glycerol-3-phosphate dehydrogenase [NAD(+)] to synthesize sn-glycerol 3-phosphate. Second, the mitochondrial outer membrane enzyme glycerol-3-phosphate acyltransferase esterifies an acyl-group to the sn-1 position of sn-glycerol 3-phosphate to form 1-acyl-sn-glycerol 3-phosphate (lysophosphatidic acid or LPA). The next three steps are localized to the endoplasmic reticulum membrane. The enzyme 1-acyl-sn-glycerol-3-phosphate acyltransferase converts LPA into phosphatidic acid (1,2-diacyl-sn-glycerol 3-phosphate) by esterifying an acyl-group to the sn-2 position of the glycerol backbone. Next, magnesium-dependent phosphatidate phosphatase catalyzes the conversion of phosphatidic acid into diacylglycerol. Last, the enzyme diacylglycerol O-acyltransferase synthesizes triacylglycerol from diacylglycerol and a fatty acyl-CoA.

Reactions and transport
1. NADH + Dihydroxyacetone phosphate + Hydrogen Ion => NAD + Glycerol 3-phosphate; catalysed by Glycerol-3-phosphate dehydrogenase [NAD(+)], cytoplasmic (GPD1)
2. Decanoyl-CoA + Glycerol 3-phosphate => Coenzyme A + LPA(10:0/0:0); catalysed by Glycerol-3-phosphate acyltransferase 1, mitochondrial (GPAM)
3. Tridecanoyl-CoA + LPA(10:0/0:0) => Coenzyme A + PA(10:0/13:0); catalysed by 1-acyl-sn-glycerol-3-phosphate acyltransferase alpha (AGPAT1)
4. Water + PA(10:0/13:0) => DG(10:0/13:0/0:0) + Phosphate; catalysed by Phosphatidate phosphatase LPIN1 (LPIN1)
5. DG(10:0/13:0/0:0) + Isotetradecanoyl-CoA => Coenzyme A + TG(10:0/13:0/i-14:0); catalysed by Diacylglycerol O-acyltransferase 1 (DGAT1)

Linked pathways
Glycolysis via Dihydroxyacetone phosphate

Proteins
Glycerol-3-phosphate acyltransferase 1, mitochondrial (GPAM, Q9HCL2); Glycerol-3-phosphate dehydrogenase [NAD(+)], cytoplasmic (GPD1, P21695); 1-acyl-sn-glycerol-3-phosphate acyltransferase alpha (AGPAT1, Q99943); Diacylglycerol O-acyltransferase 1 (DGAT1, O75907); Phosphatidate phosphatase LPIN1 (LPIN1, Q14693)

Metabolites
Coenzyme A; DG(10:0/13:0/0:0); Decanoyl-CoA; Dihydroxyacetone phosphate; Glycerol 3-phosphate; Hydrogen Ion; Isotetradecanoyl-CoA; LPA(10:0/0:0); NAD; NADH; PA(10:0/13:0); Phosphate; TG(10:0/13:0/i-14:0); Tridecanoyl-CoA; Water

References
PMID 18238778, PMID 21873652, PMID 16214399, PMID 8944226, PMID 24549054, PMID 7772607, PMID 14702039, PMID 17974005

Pathway: De Novo Triacylglycerol Biosynthesis TG(10:0/13:0/i-14:0) (SMP0031742, PW032641)